Thiamine metabolism in Loigolactobacillus backii
Subsystem of Lactobacillus backii strain TMW 1.1992 (Tjmoutinho/Lactobacillus), a genome-scale metabolic model of Loigolactobacillus backii. It holds 7 reactions and 6 genes.
The model file names no subsystems; reactions are grouped by the subsystem or pathway that their identifiers have in BiGG, VMH, KEGG or MetaCyc, so a group may be only a fragment of its pathway.

reaction | equation | compartment | EC | gene rule | PMID
ATP:thiamine diphosphotransferase | ATP + Thiamin ⇌ AMP + TPP + H+ | cytosol | 2.7.6.2 | 375175_._22_._peg_._1162 | -
ATP:thiamin-phosphate phosphotransferase | ATP + H+ + Thiamine phosphate ⇌ ADP + TPP | cytosol | 2.7.4.16 | 375175_._22_._peg_._974 | -
Thiamin hydrolase | H2O + Thiamin → H+ + Toxopyrimidine + 4-Methyl-5--2-hydroxyethyl-thiazole | cytosol | 3.5.99.2 | 375175_._22_._peg_._89 | -
ATP:4-amino-5-hydroxymethyl-2-methylpyrimidine 5-phosphotransferase | ATP + Toxopyrimidine ⇌ ADP + H+ + 4-Amino-5-phosphomethyl-2-methylpyrimidine | cytosol | 2.7.1.49 | 375175_._22_._peg_._2084 | -
ATP:4-amino-2-methyl-5-phosphomethylpyrimidine phosphotransferase | ATP + H+ + 4-Amino-5-phosphomethyl-2-methylpyrimidine ⇌ ADP + 4-Amino-2-methyl-5-diphosphomethylpyrimidine | cytosol | 2.7.4.7 | 375175_._22_._peg_._2084 | -
2-methyl-4-amino-5-hydroxymethylpyrimidine-diphosphate:4-methyl-5-(2-phosphoethyl)-thiazole 2-methyl-4-aminopyridine-5-methenyltransferase | 4-Methyl-5--2-phosphoethyl-thiazole + 4-Amino-2-methyl-5-diphosphomethylpyrimidine ⇌ PPi + Thiamine phosphate | cytosol | 2.5.1.3 | 375175_._22_._peg_._2083 | -
ATP:4-methyl-5-(2-hydroxyethyl)-thiazole 2-phosphotransferase | ATP + 4-Methyl-5--2-hydroxyethyl-thiazole ⇌ ADP + H+ + 4-Methyl-5--2-phosphoethyl-thiazole | cytosol | 2.7.1.50 | 375175_._22_._peg_._2085 | -